A KEGG organism pathway
Organism: Planococcus rifietoensis (Prokaryotes > Bacteria > Bacilli > Planococcus) (part 2 of 2)
Projected from a reference pathway through KEGG orthologs, so not all of it need apply to this organism.

Further reactions
* Acetate <=> Acetyl-CoA. ATP + Acetate + CoA <=> AMP + Diphosphate + Acetyl-CoA (R00235, EC 6.2.1.1). Catalysed by acetyl-CoA synthetase: AUC31_03600, AUC31_03660, AUC31_13530.
* Propanoyl-CoA + Acetyl-CoA <=> 2-Methylacetoacetyl-CoA. Propanoyl-CoA + Acetyl-CoA <=> CoA + 2-Methylacetoacetyl-CoA (R00927, EC 2.3.1.16). Catalysed by acetyl-CoA acyltransferase: AUC31_04340, AUC31_07845.
* cis-beta-D-Glucosyl-2-hydroxycinnamate <=> cis-2-Hydroxycinnamate. cis-beta-D-Glucosyl-2-hydroxycinnamate + H2O <=> cis-2-Hydroxycinnamate + D-Glucose (R04998, EC 3.2.1.21). Catalysed by beta-glucosidase: AUC31_10550.
* Acetaldehyde <=> Acetate. Acetaldehyde + NADP+ + H2O <=> Acetate + NADPH + H+ (R00711, EC 1.2.1.-). Catalysed by aldehyde dehydrogenase: AUC31_12795.
* Malonyl-CoA <=> Dodecanoyl-[acyl-carrier protein]. Malonyl-CoA + Acetyl-CoA <=> Dodecanoyl-[acyl-carrier protein] (R11671). Catalysed by 3-oxoacyl-[acyl-carrier protein] reductase: AUC31_00295, AUC31_05925, AUC31_08315, AUC31_17250; enoyl-[acyl-carrier protein] reductase I: AUC31_16475; [acyl-carrier-protein] S-malonyltransferase: AUC31_17245.
* L-Aspartate <=> Oxaloacetate. L-Aspartate + 2-Oxoglutarate <=> Oxaloacetate + L-Glutamate (R00355, EC 2.6.1.1). Catalysed by aspartate aminotransferase: AUC31_00805.
* Oxaloacetate <=> Phosphoenolpyruvate. ATP + Oxaloacetate <=> ADP + Phosphoenolpyruvate + CO2 (R00341, EC 4.1.1.49). Catalysed by phosphoenolpyruvate carboxykinase (ATP): AUC31_03860.
* sn-Glycerol 1-phosphate <=> Heptaprenylglyceryl phosphate. sn-Glycerol 1-phosphate + all-trans-Heptaprenyl diphosphate <=> Heptaprenylglyceryl phosphate + Diphosphate (R12699, EC 2.5.1.-). Catalysed by heptaprenylglyceryl phosphate synthase: AUC31_05390.
* Heptaprenylglycerol <=> Diacetylheptaprenylglycerol. Heptaprenylglycerol + 2 Acetyl-CoA <=> Diacetylheptaprenylglycerol + 2 CoA (R12701, EC 2.3.1.-). Catalysed by heptaprenylglycerol acetyltransferase: AUC31_04565.
* Pyruvate <=> Phosphoenolpyruvate. ATP + Pyruvate <=> ADP + Phosphoenolpyruvate (R00200, EC 2.7.1.40). Catalysed by pyruvate kinase: AUC31_03480.
* Pyruvate <=> Acetyl-CoA. Pyruvate + CoA + NAD+ <=> Acetyl-CoA + CO2 + NADH + H+ (R00209, EC 1.2.1.104). Catalysed by pyruvate dehydrogenase E1 component subunit alpha: AUC31_16730; pyruvate dehydrogenase E1 component subunit beta: AUC31_16735; dihydrolipoyl dehydrogenase: AUC31_02110, AUC31_02275, AUC31_16745; pyruvate dehydrogenase E2 component (dihydrolipoyllysine-residue acetyltransferase): AUC31_02115, AUC31_16740.
* Sinapyl alcohol <=> Syringyl lignin (R03919, EC 1.11.1.21). Catalysed by catalase-peroxidase: AUC31_10665.
* L-Tyrosine <=> 3-(4-Hydroxyphenyl)pyruvate. L-Tyrosine + 2-Oxoglutarate <=> 3-(4-Hydroxyphenyl)pyruvate + L-Glutamate (R00734, EC 2.6.1.1, 2.6.1.9). Catalysed by aspartate aminotransferase: AUC31_00805; histidinol-phosphate aminotransferase: AUC31_08770.
* Coniferyl alcohol <=> Guaiacyl lignin (R02596, EC 1.11.1.21). Catalysed by catalase-peroxidase: AUC31_10665.
* 4-Coumaryl alcohol <=> p-Hydroxyphenyl lignin (R04007, EC 1.11.1.21). Catalysed by catalase-peroxidase: AUC31_10665.
* Dimethylallyl diphosphate <=> tRNA containing 6-isopentenyladenosine. Dimethylallyl diphosphate + tRNA adenine <=> Diphosphate + tRNA containing 6-isopentenyladenosine (R01122, EC 2.5.1.75). Catalysed by tRNA dimethylallyltransferase: AUC31_00355.
* Dimethylallyl diphosphate <=> 1-Hydroxy-2-methyl-2-butenyl 4-diphosphate. Dimethylallyl diphosphate + 2 Oxidized ferredoxin + H2O <=> 1-Hydroxy-2-methyl-2-butenyl 4-diphosphate + 2 Reduced ferredoxin + 2 H+ (R08210, EC 1.17.7.4). Catalysed by 4-hydroxy-3-methylbut-2-en-1-yl diphosphate reductase: AUC31_02570.
* Menaquinone <=> Menaquinol. Menaquinone + H+ + NADH <=> Menaquinol + NAD+ (R02964, EC 1.6.5.2). Catalysed by NAD(P)H dehydrogenase (quinone): AUC31_07995; NAD(P)H dehydrogenase (quinone): AUC31_11930.
* Phylloquinol <=> Phylloquinone. Phylloquinone + NADH + H+ <=> Phylloquinol + NAD+ (R03816, EC 1.6.5.2). Catalysed by NAD(P)H dehydrogenase (quinone): AUC31_07995; NAD(P)H dehydrogenase (quinone): AUC31_11930.
* L-Valine <=> 3-Methyl-2-oxobutanoic acid. L-Valine + H2O + NAD+ <=> 3-Methyl-2-oxobutanoic acid + Ammonia + NADH + H+ (R01434, EC 1.4.1.9). Catalysed by leucine dehydrogenase: AUC31_02285.
* L-Isoleucine <=> (S)-3-Methyl-2-oxopentanoic acid. L-Isoleucine + NAD+ + H2O <=> (S)-3-Methyl-2-oxopentanoic acid + Ammonia + NADH + H+ (R02196, EC 1.4.1.9). Catalysed by leucine dehydrogenase: AUC31_02285.
* 2-Oxoglutarate <=> Succinyl-CoA. 2-Oxoglutarate + CoA + NAD+ <=> Succinyl-CoA + CO2 + NADH + H+ (R08549, EC 1.2.1.105). Catalysed by 2-oxoglutarate dehydrogenase E1 component: AUC31_01165; dihydrolipoyl dehydrogenase: AUC31_02110, AUC31_02275, AUC31_16745; 2-oxoglutarate dehydrogenase E2 component (dihydrolipoamide succinyltransferase): AUC31_01170.
* L-Glutamate <=> 2-Oxoglutarate. 2 L-Glutamate + NADP+ <=> L-Glutamine + 2-Oxoglutarate + NADPH + H+ (R00114, EC 1.4.1.13). Catalysed by glutamate synthase (NADPH) large chain: AUC31_12670; glutamate synthase (NADPH) small chain: AUC31_12675.
* L-Glutamate <=> L-Glutamyl 5-phosphate. ATP + L-Glutamate <=> ADP + L-Glutamyl 5-phosphate (R00239, EC 2.7.2.11). Catalysed by glutamate 5-kinase: AUC31_10835.
* Uroporphyrinogen I <=> Coproporphyrinogen I. Uroporphyrinogen I <=> Coproporphyrinogen I + 4 CO2 (R04972, EC 4.1.1.37). Catalysed by uroporphyrinogen decarboxylase: AUC31_04680.
* Coproporphyrinogen III <=> Coproporphyrin III. Coproporphyrinogen III + 3 Oxygen <=> Coproporphyrin III + 3 Hydrogen peroxide (R04178, EC 1.3.3.15). Catalysed by protoporphyrinogen/coproporphyrinogen III oxidase: AUC31_08710.
* Heme <=> Heme O. Heme + H2O + trans,trans-Farnesyl diphosphate <=> Heme O + Diphosphate (R07411, EC 2.5.1.141). Catalysed by heme o synthase: AUC31_11340, AUC31_16835.
* Heme O <=> Heme A. Heme O + H2O + 2 Acceptor <=> Heme A + 2 Reduced acceptor (R07412, EC 1.17.99.9). Catalysed by heme a synthase: AUC31_16830.
* Heme <=> 5-Oxo-delta-bilirubin. Heme + 5 Reduced acceptor + 4 Oxygen <=> 5-Oxo-delta-bilirubin + Fe2+ + Formaldehyde + 5 Acceptor + 4 H2O (R10468, EC 1.14.99.48). Catalysed by heme oxygenase (staphylobilin-producing): AUC31_10905.
* 3-Phospho-D-glycerate <=> 3-Phospho-D-glyceroyl phosphate. ATP + 3-Phospho-D-glycerate <=> ADP + 3-Phospho-D-glyceroyl phosphate (R01512, EC 2.7.2.3). Catalysed by phosphoglycerate kinase: pgk (AUC31_04450).
* 3-Phospho-D-glycerate <=> 3-Phosphonooxypyruvate. 3-Phospho-D-glycerate + NAD+ <=> 3-Phosphonooxypyruvate + NADH + H+ (R01513, EC 1.1.1.95). Catalysed by D-3-phosphoglycerate dehydrogenase / 2-oxoglutarate reductase: AUC31_13120.
* L-Serine <=> Pyruvate. L-Serine <=> Pyruvate + Ammonia (R00220, EC 4.3.1.17, 4.3.1.19). Catalysed by L-serine dehydratase: AUC31_17220, AUC31_17225; threonine dehydratase: AUC31_05875, AUC31_08460.
* L-Serine <=> O-Phospho-L-serine. O-Phospho-L-serine + H2O <=> L-Serine + Orthophosphate (R00582, EC 3.1.3.3). Catalysed by phosphoserine phosphatase: AUC31_13125.
* L-Cystathionine <=> L-Cysteine. L-Cystathionine + H2O <=> L-Cysteine + Ammonia + 2-Oxobutanoate (R01001, EC 4.4.1.1). Catalysed by cystathionine gamma-lyase / homocysteine desulfhydrase: AUC31_13730.
* L-Cystathionine <=> L-Homocysteine. L-Cystathionine + H2O <=> L-Homocysteine + Ammonia + Pyruvate (R01286, EC 4.4.1.13). Catalysed by cysteine-S-conjugate beta-lyase: AUC31_15785; cysteine-S-conjugate beta-lyase: AUC31_04110, AUC31_15400.
* L-Homocysteine <=> L-Methionine. 5-Methyltetrahydrofolate + L-Homocysteine <=> Tetrahydrofolate + L-Methionine (R00946, EC 2.1.1.13). Catalysed by 5-methyltetrahydrofolate--homocysteine methyltransferase: AUC31_07200; methionine synthase / methylenetetrahydrofolate reductase (NADH): AUC31_07205.
* 2-(2'-Methylthio)ethylmalic acid <=> 3-(2'-Methylthio)ethylmalic acid (R08620, EC 4.2.1.170). Catalysed by 3-isopropylmalate/(R)-2-methylmalate dehydratase large subunit: AUC31_09660, AUC31_11130.
* 2-Oxo-5-methylthiopentanoic acid <=> Homomethionine. 2-Oxo-5-methylthiopentanoic acid + L-Amino acid <=> Homomethionine + 2-Oxo acid (R08622, EC 2.6.1.-). Catalysed by branched-chain amino acid aminotransferase: AUC31_09690, AUC31_10805.
* L-Homocysteine <=> L-Methionine. S-Methyl-L-methionine + L-Homocysteine <=> 2 L-Methionine (R11063, EC 2.1.1.10). Catalysed by homocysteine S-methyltransferase: mmuM (AUC31_10620).
* D-Glycerate <=> 2-Phospho-D-glycerate. D-Glycerate + ATP <=> 2-Phospho-D-glycerate + ADP (R08572, EC 2.7.1.165). Catalysed by glycerate 2-kinase: AUC31_05740.
* 2-Phospho-D-glycerate <=> Phosphoenolpyruvate. 2-Phospho-D-glycerate <=> Phosphoenolpyruvate + H2O (R00658, EC 4.2.1.11). Catalysed by enolase 1/2/3: eno (AUC31_04435).
* 2-Phospho-D-glycerate <=> 3-Phospho-D-glycerate (R01518, EC 5.4.2.11, 5.4.2.12). Catalysed by 2,3-bisphosphoglycerate-dependent phosphoglycerate mutase: AUC31_15910; 2,3-bisphosphoglycerate-independent phosphoglycerate mutase: AUC31_04440.
* Ammonia <=> L-Glutamine. L-Glutamine + H2O <=> L-Glutamate + Ammonia (R00256, EC 3.5.1.2, 6.3.5.5). Catalysed by glutaminase: AUC31_13370; carbamoyl-phosphate synthase large subunit: AUC31_10010, AUC31_17090; carbamoyl-phosphate synthase small subunit: AUC31_10005, AUC31_17085; phosphoribosylformylglycinamidine synthase subunit PurQ / glutaminase: AUC31_05445.
* L-Proline <=> (S)-1-Pyrroline-5-carboxylate. L-Proline + NAD+ <=> (S)-1-Pyrroline-5-carboxylate + NADH + H+ (R01248, EC 1.5.1.2). Catalysed by pyrroline-5-carboxylate reductase: AUC31_01625.
* L-Proline <=> (S)-1-Pyrroline-5-carboxylate. L-Proline + NADP+ <=> (S)-1-Pyrroline-5-carboxylate + NADPH + H+ (R01251, EC 1.5.1.2). Catalysed by pyrroline-5-carboxylate reductase: AUC31_01625.
* L-Proline <=> (S)-1-Pyrroline-5-carboxylate. L-Proline + Quinone <=> (S)-1-Pyrroline-5-carboxylate + Hydroquinone (R01253, EC 1.5.5.2). Catalysed by proline dehydrogenase: AUC31_08620, AUC31_08655.
* ATP + Glycerol <=> ADP + sn-Glycerol 3-phosphate (R00847, EC 2.7.1.30). Catalysed by glycerol kinase: glpK (AUC31_06680), glpK (AUC31_15575).
* Links D-Glyceraldehyde and D-Glycerate. D-Glyceraldehyde + NAD+ + H2O <=> D-Glycerate + NADH + H+ (R01752, EC 1.2.1.3). Catalysed by aldehyde dehydrogenase (NAD+): AUC31_16535.
* CDP-diacylglycerol <=> Phosphatidylserine. CDP-diacylglycerol + L-Serine <=> CMP + Phosphatidylserine (R01800, EC 2.7.8.8). Catalysed by CDP-diacylglycerol---serine O-phosphatidyltransferase: AUC31_02795.
* Phosphatidylserine <=> Phosphatidylethanolamine. Phosphatidylserine <=> Phosphatidylethanolamine + CO2 (R02055, EC 4.1.1.65). Catalysed by phosphatidylserine decarboxylase: AUC31_02790.
* Phosphatidate <=> CDP-diacylglycerol. CTP + Phosphatidate <=> Diphosphate + CDP-diacylglycerol (R01799, EC 2.7.7.41). Catalysed by phosphatidate cytidylyltransferase: AUC31_00160.
* Phosphatidate <=> 1-Acyl-sn-glycerol 3-phosphate. Phosphatidate + CoA <=> 1-Acyl-sn-glycerol 3-phosphate + Acyl-CoA (R02241, EC 2.3.1.51). Catalysed by 1-acyl-sn-glycerol-3-phosphate acyltransferase: AUC31_00615, AUC31_01085.
* 1,2-Diacyl-sn-glycerol <=> Phosphatidate. ATP + 1,2-Diacyl-sn-glycerol <=> ADP + Phosphatidate (R02240, EC 2.7.1.107). Catalysed by diacylglycerol kinase (ATP): AUC31_05350.
* ADP <=> ATP. ATP + NDP <=> ADP + Nucleoside triphosphate (R00331, EC 2.7.4.6). Catalysed by nucleoside-diphosphate kinase: AUC31_00680.
* L-Ornithine <=> L-Glutamate 5-semialdehyde. L-Ornithine + 2-Oxoglutarate <=> L-Glutamate 5-semialdehyde + L-Glutamate (R00667, EC 2.6.1.13). Catalysed by ornithine--oxo-acid transaminase: rocD (AUC31_04070).
* L-Glutamate 5-semialdehyde <=> L-Glutamyl 5-phosphate. L-Glutamate 5-semialdehyde + Orthophosphate + NADP+ <=> L-Glutamyl 5-phosphate + NADPH + H+ (R03313, EC 1.2.1.41). Catalysed by glutamate-5-semialdehyde dehydrogenase: proA (AUC31_10840).
* S-Adenosylmethioninamine + Putrescine <=> Spermidine. S-Adenosylmethioninamine + Putrescine <=> 5'-Methylthioadenosine + Spermidine (R01920, EC 2.5.1.16). Catalysed by spermidine synthase: AUC31_13880.
* sn-Glycerol 3-phosphate <=> Glycerone phosphate. sn-Glycerol 3-phosphate + NAD+ <=> Glycerone phosphate + NADH + H+ (R00842, EC 1.1.1.94). Catalysed by glycerol-3-phosphate dehydrogenase (NAD(P)+): gpsA (AUC31_00635).
* sn-Glycerol 3-phosphate <=> Glycerone phosphate. sn-Glycerol 3-phosphate + NADP+ <=> Glycerone phosphate + NADPH + H+ (R00844, EC 1.1.1.94). Catalysed by glycerol-3-phosphate dehydrogenase (NAD(P)+): gpsA.
* sn-Glycerol 3-phosphate <=> Glycerone phosphate. sn-Glycerol 3-phosphate + FAD <=> Glycerone phosphate + FADH2 (R00848, EC 1.1.5.3). Catalysed by glycerol-3-phosphate dehydrogenase: AUC31_15580.
* sn-Glycerol 3-phosphate <=> 1-Acyl-sn-glycerol 3-phosphate. Acyl phosphate + sn-Glycerol 3-phosphate <=> 1-Acyl-sn-glycerol 3-phosphate + Orthophosphate (R12241, EC 2.3.1.275). Catalysed by acyl phosphate:glycerol-3-phosphate acyltransferase: AUC31_01520, AUC31_11880, AUC31_13650.
* D-Ribulose 5-phosphate <=> D-Xylulose 5-phosphate (R01529, EC 5.1.3.1). Catalysed by ribulose-phosphate 3-epimerase: AUC31_17195.
* 2-Polyprenyl-6-methoxy-1,4-benzoquinone <=> 2-Polyprenyl-3-methyl-6-methoxy-1,4-benzoquinone. 2-Polyprenyl-6-methoxy-1,4-benzoquinone + S-Adenosyl-L-methionine <=> 2-Polyprenyl-3-methyl-6-methoxy-1,4-benzoquinone + S-Adenosyl-L-homocysteine (R08774). Catalysed by demethylmenaquinone methyltransferase / 2-methoxy-6-polyprenyl-1,4-benzoquinol methylase: AUC31_00670.
* D-Fructose 6-phosphate <=> D-Fructose 1,6-bisphosphate. ATP + D-Fructose 6-phosphate <=> ADP + D-Fructose 1,6-bisphosphate (R00756, EC 2.7.1.11). Catalysed by 6-phosphofructokinase 1: AUC31_03485.
* D-Fructose 1,6-bisphosphate <=> Glycerone phosphate + D-Glyceraldehyde 3-phosphate (R01068, EC 4.1.2.13). Catalysed by fructose-bisphosphate aldolase, class I: AUC31_05885; fructose-bisphosphate aldolase, class II: AUC31_14030, AUC31_15295.
* D-Glyceraldehyde 3-phosphate <=> Glycerone phosphate (R01015, EC 5.3.1.1). Catalysed by triosephosphate isomerase (TIM): tpiA (AUC31_04445).
* D-Glyceraldehyde 3-phosphate <=> 3-Phospho-D-glyceroyl phosphate. D-Glyceraldehyde 3-phosphate + Orthophosphate + NAD+ <=> 3-Phospho-D-glyceroyl phosphate + NADH + H+ (R01061, EC 1.2.1.12, 1.2.1.59). Catalysed by glyceraldehyde 3-phosphate dehydrogenase (phosphorylating): AUC31_04455; glyceraldehyde-3-phosphate dehydrogenase (NAD(P)+) (phosphorylating): AUC31_03410.
* D-Glyceraldehyde 3-phosphate <=> 3-Phospho-D-glyceroyl phosphate. D-Glyceraldehyde 3-phosphate + Orthophosphate + NADP+ <=> 3-Phospho-D-glyceroyl phosphate + NADPH + H+ (R01063, EC 1.2.1.59). Catalysed by glyceraldehyde-3-phosphate dehydrogenase (NAD(P)+) (phosphorylating): AUC31_03410.
* D-Glyceraldehyde 3-phosphate + D-Fructose 6-phosphate <=> D-Erythrose 4-phosphate + D-Xylulose 5-phosphate. D-Fructose 6-phosphate + D-Glyceraldehyde 3-phosphate <=> D-Erythrose 4-phosphate + D-Xylulose 5-phosphate (R01067, EC 2.2.1.1). Catalysed by transketolase: AUC31_00420.
* D-Glyceraldehyde 3-phosphate + Sedoheptulose 7-phosphate <=> D-Xylulose 5-phosphate + D-Ribose 5-phosphate. Sedoheptulose 7-phosphate + D-Glyceraldehyde 3-phosphate <=> D-Ribose 5-phosphate + D-Xylulose 5-phosphate (R01641, EC 2.2.1.1). Catalysed by transketolase: AUC31_00420.
* D-Ribose 5-phosphate <=> 5-Phospho-alpha-D-ribose 1-diphosphate. ATP + D-Ribose 5-phosphate <=> AMP + 5-Phospho-alpha-D-ribose 1-diphosphate (R01049, EC 2.7.6.1). Catalysed by ribose-phosphate pyrophosphokinase: AUC31_10050, AUC31_14510.
* D-Ribose 5-phosphate <=> D-Ribulose 5-phosphate (R01056, EC 5.3.1.6). Catalysed by ribose 5-phosphate isomerase B: AUC31_14085.
* D-Glyceraldehyde 3-phosphate + Sedoheptulose 7-phosphate <=> D-Erythrose 4-phosphate + D-Fructose 6-phosphate. Sedoheptulose 7-phosphate + D-Glyceraldehyde 3-phosphate <=> D-Erythrose 4-phosphate + D-Fructose 6-phosphate (R08575, EC 2.2.1.2). Catalysed by transaldolase: AUC31_14035.
* D-Fructose 6-phosphate <=> D-Fructose 1,6-bisphosphate. D-Fructose 1,6-bisphosphate + H2O <=> D-Fructose 6-phosphate + Orthophosphate (R00762, EC 3.1.3.11). Catalysed by fructose-1,6-bisphosphatase II: glpX (AUC31_14045); fructose-1,6-bisphosphatase III: AUC31_11540.
* 2-Oxoadipate <=> Glutaryl-CoA. 2-Oxoadipate + CoA + NAD+ <=> Glutaryl-CoA + CO2 + NADH + H+ (R01933, EC 1.2.1.-). Catalysed by dihydrolipoyl dehydrogenase: AUC31_02110, AUC31_02275, AUC31_16745; 2-oxoglutarate dehydrogenase E2 component (dihydrolipoamide succinyltransferase): AUC31_01170.
* Indole <=> L-Tryptophan. L-Serine + Indole <=> L-Tryptophan + H2O (R00674, EC 4.2.1.20). Catalysed by tryptophan synthase alpha chain: AUC31_07810; tryptophan synthase beta chain: AUC31_07815.
* S-Adenosyl-L-methionine <=> S-Adenosylmethioninamine. S-Adenosyl-L-methionine + H+ <=> S-Adenosylmethioninamine + CO2 (R00178, EC 4.1.1.50). Catalysed by S-adenosylmethionine decarboxylase: AUC31_03405.
* 2,3,4,5-Tetrahydrodipicolinate <=> N-Acetyl-L-2-amino-6-oxopimelate. 2,3,4,5-Tetrahydrodipicolinate + Acetyl-CoA + H2O <=> N-Acetyl-L-2-amino-6-oxopimelate + CoA (R04364, EC 2.3.1.89). Catalysed by tetrahydrodipicolinate N-acetyltransferase: AUC31_16655.
* L-Arginine <=> Urea + L-Ornithine. L-Arginine + H2O <=> L-Ornithine + Urea (R00551, EC 3.5.3.1). Catalysed by arginase: AUC31_09395.
* L-Arginine <=> Agmatine. L-Arginine <=> Agmatine + CO2 (R00566, EC 4.1.1.19). Catalysed by arginine decarboxylase: AUC31_16755.
* Agmatine <=> Putrescine. Agmatine + H2O <=> Putrescine + Urea (R01157, EC 3.5.3.11). Catalysed by agmatinase: AUC31_13885.
* Propanoyl-CoA <=> (S)-Methylmalonyl-CoA. ATP + Propanoyl-CoA + HCO3- <=> ADP + Orthophosphate + (S)-Methylmalonyl-CoA (R01859, EC 6.4.1.3). Catalysed by propionyl-CoA carboxylase beta subunit: AUC31_02225.
* Prephenate <=> 3-(4-Hydroxyphenyl)pyruvate. Prephenate + NAD+ <=> 3-(4-Hydroxyphenyl)pyruvate + CO2 + NADH + H+ (R01728, EC 1.3.1.12). Catalysed by prephenate dehydrogenase: AUC31_00700.
* Isocitrate <=> Oxalosuccinate. Isocitrate + NADP+ <=> Oxalosuccinate + NADPH + H+ (R01899, EC 1.1.1.42). Catalysed by isocitrate dehydrogenase: AUC31_03465.
* Oxalosuccinate <=> 2-Oxoglutarate. Oxalosuccinate <=> 2-Oxoglutarate + CO2 (R00268, EC 1.1.1.42). Catalysed by isocitrate dehydrogenase: AUC31_03465.
* (S)-Malate <=> Oxaloacetate. (S)-Malate + Quinone <=> Oxaloacetate + Hydroquinone (R00361, EC 1.1.5.4). Catalysed by malate dehydrogenase (quinone): AUC31_10770.
* (S)-Malate <=> Fumarate. (S)-Malate <=> Fumarate + H2O (R01082, EC 4.2.1.2). Catalysed by fumarate hydratase, class II: AUC31_08160.
* D-Glucose 1-phosphate <=> alpha-D-Glucose 6-phosphate (R00959, EC 5.4.2.2). Catalysed by phosphoglucomutase: AUC31_04870.
* alpha-D-Glucose 6-phosphate <=> beta-D-Glucose 6-phosphate (R02739, EC 5.3.1.9). Catalysed by glucose-6-phosphate isomerase: AUC31_05595.
* D-Glucono-1,5-lactone 6-phosphate <=> 6-Phospho-D-gluconate. D-Glucono-1,5-lactone 6-phosphate + H2O <=> 6-Phospho-D-gluconate (R02035, EC 3.1.1.31). Catalysed by 6-phosphogluconolactonase: AUC31_08605.
* 6-Phospho-D-gluconate <=> D-Ribulose 5-phosphate. 6-Phospho-D-gluconate + NADP+ <=> D-Ribulose 5-phosphate + CO2 + NADPH + H+ (R01528, EC 1.1.1.44). Catalysed by 6-phosphogluconate dehydrogenase: AUC31_01735.
* 6-Phospho-D-gluconate <=> D-Ribulose 5-phosphate. 6-Phospho-D-gluconate + NAD+ <=> D-Ribulose 5-phosphate + CO2 + NADH + H+ (R10221, EC 1.1.1.343). Catalysed by 6-phosphogluconate dehydrogenase: AUC31_01735.
* alpha-D-Glucose 6-phosphate <=> beta-D-Fructose 6-phosphate (R02740, EC 5.3.1.9). Catalysed by glucose-6-phosphate isomerase: AUC31_05595.
* alpha-D-Glucose 6-phosphate <=> D-Fructose 6-phosphate (R13199, EC 5.3.1.9). Catalysed by glucose-6-phosphate isomerase: AUC31_05595.
* D-Glucose 1-phosphate <=> D-Glucose 6-phosphate (R08639, EC 5.4.2.2). Catalysed by phosphoglucomutase: AUC31_04870.
* D-Glucose 6-phosphate <=> D-Glucose. ATP + D-Glucose <=> ADP + D-Glucose 6-phosphate (R00299, EC 2.7.1.2). Catalysed by glucokinase: AUC31_05625.
* D-Gluconic acid <=> 6-Phospho-D-gluconate. ATP + D-Gluconic acid <=> ADP + 6-Phospho-D-gluconate (R01737, EC 2.7.1.12). Catalysed by gluconokinase: AUC31_01725.
* D-Glucose 6-phosphate <=> D-Fructose 6-phosphate (R00771, EC 5.3.1.9). Catalysed by glucose-6-phosphate isomerase: AUC31_05595.
* 1D-myo-Inositol 3-phosphate <=> myo-Inositol. 1D-myo-Inositol 3-phosphate + H2O <=> myo-Inositol + Orthophosphate (R01187, EC 3.1.3.25). Catalysed by myo-inositol-1(or 4)-monophosphatase: AUC31_16780.
* Starch <=> D-Glucose 1-phosphate. Starch + Orthophosphate <=> Amylose + D-Glucose 1-phosphate (R02111, EC 2.4.1.1). Catalysed by glycogen phosphorylase: AUC31_08570.
* L-Homoserine <=> O-Succinyl-L-homoserine. Succinyl-CoA + L-Homoserine <=> CoA + O-Succinyl-L-homoserine (R01777, EC 2.3.1.46). Catalysed by homoserine O-acetyltransferase/O-succinyltransferase: AUC31_13485.
* O-Succinyl-L-homoserine <=> Succinate + L-Cystathionine. O-Succinyl-L-homoserine + L-Cysteine <=> L-Cystathionine + Succinate (R03260, EC 2.5.1.48). Catalysed by cystathionine gamma-synthase: AUC31_05555, AUC31_15790, AUC31_16245.
* Succinate <=> Succinyl-CoA. ATP + Succinate + CoA <=> ADP + Orthophosphate + Succinyl-CoA (R00405, EC 6.2.1.5). Catalysed by succinyl-CoA synthetase alpha subunit: AUC31_17330; succinyl-CoA synthetase beta subunit: sucC (AUC31_17325).
* Succinate <=> Fumarate. Quinone + Succinate <=> Hydroquinone + Fumarate (R02164, EC 1.3.5.1). Catalysed by succinate dehydrogenase flavoprotein subunit: sdhA (AUC31_03240); succinate dehydrogenase iron-sulfur subunit: sdhB (AUC31_03235); succinate dehydrogenase cytochrome b subunit: AUC31_03245.
* Succinate <=> Succinyl-CoA. Succinyl-CoA + Acetate <=> Acetyl-CoA + Succinate (R10343, EC 2.8.3.18). Catalysed by succinyl-CoA:acetate CoA-transferase: AUC31_12555, AUC31_12565.
* L-Threonine <=> 2-Oxobutanoate. L-Threonine <=> 2-Oxobutanoate + Ammonia (R00996, EC 4.3.1.19). Catalysed by threonine dehydratase: AUC31_05875, AUC31_08460.
* Penicillin <=> 6-Aminopenicillanate. Penicillin + H2O <=> Carboxylate + 6-Aminopenicillanate (R02170, EC 3.5.1.11). Catalysed by penicillin G amidase: AUC31_07745.
* Fe-coproporphyrin III <=> Coproporphyrin III. Fe-coproporphyrin III + 2 H+ <=> Coproporphyrin III + Fe2+ (R11329, EC 4.99.1.9). Catalysed by protoporphyrin/coproporphyrin ferrochelatase: AUC31_04675.
* Aminofructose 6-phosphate <=> Iminoerythrose 4-phosphate. Aminofructose 6-phosphate + D-Ribose 5-phosphate <=> Iminoerythrose 4-phosphate + Sedoheptulose 7-phosphate (R06590, EC 2.2.1.1). Catalysed by transketolase: AUC31_00420.
* 4,4'-Diaponeurosporene <=> 4,4'-Diaponeurosporenic acid. 4,4'-Diaponeurosporene + 3 Reduced acceptor + 3 Oxygen <=> 4,4'-Diaponeurosporenic acid + 3 Acceptor + 4 H2O (R07654). Catalysed by diapolycopene oxygenase: AUC31_06455, AUC31_12730.
* 4,4'-Diaponeurosporene <=> 4,4'-Diapolycopene. 4,4'-Diaponeurosporene + FAD <=> 4,4'-Diapolycopene + FADH2 (R09746, EC 1.3.8.2). Catalysed by 4,4'-diapophytoene desaturase: AUC31_12715.
* 4,4'-Diapolycopene <=> 4,4'-Diapolycopenedial. 4,4'-Diapolycopene + 4 Reduced acceptor + 4 Oxygen <=> 4,4'-Diapolycopenedial + 4 Acceptor + 6 H2O (R09671, EC 1.14.99.44). Catalysed by diapolycopene oxygenase: AUC31_06455, AUC31_12730.
* AMP <=> ADP. ATP + AMP <=> 2 ADP (R00127, EC 2.7.4.3). Catalysed by adenylate kinase: AUC31_09540.
* IMP <=> 1-(5'-Phosphoribosyl)-5-formamido-4-imidazolecarboxamide. IMP + H2O <=> 1-(5'-Phosphoribosyl)-5-formamido-4-imidazolecarboxamide (R01127, EC 3.5.4.10). Catalysed by phosphoribosylaminoimidazolecarboxamide formyltransferase / IMP cyclohydrolase: purH (AUC31_05420).
* IMP <=> Xanthosine 5'-phosphate. IMP + NAD+ + H2O <=> Xanthosine 5'-phosphate + NADH + H+ (R01130, EC 1.1.1.205). Catalysed by IMP dehydrogenase: AUC31_10250.
* Xanthosine 5'-phosphate <=> Xanthine. Xanthosine 5'-phosphate + Diphosphate <=> Xanthine + 5-Phospho-alpha-D-ribose 1-diphosphate (R02142, EC 2.4.2.22, 2.4.2.8). Catalysed by hypoxanthine phosphoribosyltransferase: AUC31_09975; xanthine phosphoribosyltransferase: AUC31_08645.
* Xanthosine 5'-phosphate <=> Xanthosine. Xanthosine 5'-phosphate + H2O <=> Xanthosine + Orthophosphate (R02719, EC 3.1.3.5). Catalysed by 5'-nucleotidase / UDP-sugar diphosphatase: AUC31_14360.
* Xanthosine <=> Xanthine. Xanthosine + Orthophosphate <=> Xanthine + alpha-D-Ribose 1-phosphate (R02297, EC 2.4.2.1). Catalysed by purine-nucleoside phosphorylase: AUC31_01120.
* L-Asparagine <=> L-Aspartate. L-Asparagine + H2O <=> L-Aspartate + Ammonia (R00485, EC 3.5.1.1). Catalysed by L-asparaginase: AUC31_00600.
* Ethanol <=> Acetaldehyde. Ethanol + NAD+ <=> Acetaldehyde + NADH + H+ (R00754, EC 1.1.1.1). Catalysed by S-(hydroxymethyl)glutathione dehydrogenase / alcohol dehydrogenase: AUC31_13585.
* 5-Phosphoribosylamine <=> 5-Phospho-alpha-D-ribose 1-diphosphate. 5-Phosphoribosylamine + Diphosphate + L-Glutamate <=> L-Glutamine + 5-Phospho-alpha-D-ribose 1-diphosphate + H2O (R01072, EC 2.4.2.14). Catalysed by amidophosphoribosyltransferase: AUC31_05435.
* L-Leucine <=> 4-Methyl-2-oxopentanoate. L-Leucine + H2O + NAD+ <=> 4-Methyl-2-oxopentanoate + Ammonia + NADH + H+ (R01088, EC 1.4.1.9). Catalysed by leucine dehydrogenase: AUC31_02285.
* L-Leucine <=> 4-Methyl-2-oxopentanoate. L-Leucine + 2-Oxoglutarate <=> 4-Methyl-2-oxopentanoate + L-Glutamate (R01090, EC 2.6.1.42). Catalysed by branched-chain amino acid aminotransferase: AUC31_09690, AUC31_10805.
* Butanoyl-CoA <=> Crotonoyl-CoA. Butanoyl-CoA + FAD <=> FADH2 + Crotonoyl-CoA (R01175, EC 1.3.8.1, 1.3.8.7). Catalysed by butyryl-CoA dehydrogenase: AUC31_13995; acyl-CoA dehydrogenase: AUC31_07835, AUC31_13145.
* alpha-D-Glucose <=> beta-D-Glucose (R01602, EC 5.1.3.3). Catalysed by aldose 1-epimerase: AUC31_06525.
* beta-D-Glucose <=> beta-D-Glucose 6-phosphate. ATP + beta-D-Glucose <=> ADP + beta-D-Glucose 6-phosphate (R01600, EC 2.7.1.2). Catalysed by glucokinase: AUC31_05625.
* Apo-[acyl-carrier protein] <=> Acyl-carrier protein. CoA + Apo-[acyl-carrier protein] <=> Adenosine 3',5'-bisphosphate + Acyl-carrier protein (R01625, EC 2.7.8.7). Catalysed by holo-[acyl-carrier protein] synthase: AUC31_07505.
* alpha-D-Glucose <=> alpha-D-Glucose 6-phosphate. ATP + alpha-D-Glucose <=> ADP + alpha-D-Glucose 6-phosphate (R01786, EC 2.7.1.2). Catalysed by glucokinase: AUC31_05625.
* Prunasin <=> Mandelonitrile. Prunasin + H2O <=> Mandelonitrile + D-Glucose (R02558, EC 3.2.1.21). Catalysed by beta-glucosidase: AUC31_10550.
* N6-Acetyl-LL-2,6-diaminoheptanedioate <=> LL-2,6-Diaminoheptanedioate. N6-Acetyl-LL-2,6-diaminoheptanedioate + H2O <=> Acetate + LL-2,6-Diaminoheptanedioate (R02733, EC 3.5.1.47). Catalysed by N-acetyldiaminopimelate deacetylase: AUC31_16660.
* Prunasin <=> Amygdalin. Prunasin + D-Glucose <=> Amygdalin + H2O (R02985, EC 3.2.1.21). Catalysed by beta-glucosidase: AUC31_10550.
* (S)-3-Hydroxybutanoyl-CoA <=> Crotonoyl-CoA. (S)-3-Hydroxybutanoyl-CoA <=> Crotonoyl-CoA + H2O (R03026, EC 4.2.1.150). Catalysed by short-chain-enoyl-CoA hydratase: AUC31_04630, AUC31_13185.
* (S)-2-Methylbutanoyl-CoA <=> 2-Methylbut-2-enoyl-CoA. (S)-2-Methylbutanoyl-CoA + Acceptor <=> 2-Methylbut-2-enoyl-CoA + Reduced acceptor (R03172, EC 1.3.8.1, 1.3.8.7). Catalysed by butyryl-CoA dehydrogenase: AUC31_13995; acyl-CoA dehydrogenase: AUC31_07835, AUC31_13145.
* Links (S)-2-Methylbutanoyl-CoA and CoA. (S)-2-Methylbutanoyl-CoA + Enzyme N6-(dihydrolipoyl)lysine <=> CoA + [Dihydrolipoyllysine-residue (2-methylpropanoyl)transferase] S-(2-methylbutanoyl)dihydrolipoyllysine (R03174, EC 2.3.1.168). Catalysed by 2-oxoisovalerate dehydrogenase E2 component (dihydrolipoyl transacylase): AUC31_02260.
* 5-Phosphoribosylamine <=> 5'-Phosphoribosylglycinamide. ATP + 5-Phosphoribosylamine + Glycine <=> ADP + Orthophosphate + 5'-Phosphoribosylglycinamide (R04144, EC 6.3.4.13). Catalysed by phosphoribosylamine---glycine ligase: AUC31_05415.
* 5'-Phosphoribosylglycinamide <=> 5'-Phosphoribosyl-N-formylglycinamide. 10-Formyltetrahydrofolate + 5'-Phosphoribosylglycinamide <=> Tetrahydrofolate + 5'-Phosphoribosyl-N-formylglycinamide (R04325, EC 2.1.2.2). Catalysed by phosphoribosylglycinamide formyltransferase 1: AUC31_05425.
* 5'-Phosphoribosyl-N-formylglycinamide <=> 2-(Formamido)-N1-(5'-phosphoribosyl)acetamidine. ATP + 5'-Phosphoribosyl-N-formylglycinamide + L-Glutamine + H2O <=> ADP + Orthophosphate + 2-(Formamido)-N1-(5'-phosphoribosyl)acetamidine + L-Glutamate (R04463, EC 6.3.5.3). Catalysed by phosphoribosylformylglycinamidine synthase subunit PurS: AUC31_05450; phosphoribosylformylglycinamidine synthase subunit PurQ / glutaminase: AUC31_05445; phosphoribosylformylglycinamidine synthase subunit PurL: AUC31_05440.
* 2-(Formamido)-N1-(5'-phosphoribosyl)acetamidine <=> Aminoimidazole ribotide. ATP + 2-(Formamido)-N1-(5'-phosphoribosyl)acetamidine <=> ADP + Orthophosphate + Aminoimidazole ribotide (R04208, EC 6.3.3.1). Catalysed by phosphoribosylformylglycinamidine cyclo-ligase: AUC31_05430.
* Aminoimidazole ribotide <=> 5-Carboxyamino-1-(5-phospho-D-ribosyl)imidazole. ATP + Aminoimidazole ribotide + HCO3- <=> ADP + Orthophosphate + 5-Carboxyamino-1-(5-phospho-D-ribosyl)imidazole (R07404, EC 6.3.4.18). Catalysed by 5-(carboxyamino)imidazole ribonucleotide synthase: AUC31_05465.
* 5-Carboxyamino-1-(5-phospho-D-ribosyl)imidazole <=> 1-(5-Phospho-D-ribosyl)-5-amino-4-imidazolecarboxylate (R07405, EC 5.4.99.18). Catalysed by 5-(carboxyamino)imidazole ribonucleotide mutase: AUC31_05470.
* 1-(5-Phospho-D-ribosyl)-5-amino-4-imidazolecarboxylate <=> 1-(5'-Phosphoribosyl)-5-amino-4-(N-succinocarboxamide)-imidazole. ATP + 1-(5-Phospho-D-ribosyl)-5-amino-4-imidazolecarboxylate + L-Aspartate <=> ADP + Orthophosphate + 1-(5'-Phosphoribosyl)-5-amino-4-(N-succinocarboxamide)-imidazole (R04591, EC 6.3.2.6). Catalysed by phosphoribosylaminoimidazole-succinocarboxamide synthase: AUC31_05455.
* 1-(5'-Phosphoribosyl)-5-amino-4-(N-succinocarboxamide)-imidazole <=> 1-(5'-Phosphoribosyl)-5-amino-4-imidazolecarboxamide. 1-(5'-Phosphoribosyl)-5-amino-4-(N-succinocarboxamide)-imidazole <=> Fumarate + 1-(5'-Phosphoribosyl)-5-amino-4-imidazolecarboxamide (R04559, EC 4.3.2.2). Catalysed by adenylosuccinate lyase: AUC31_05460.
* 1-(5'-Phosphoribosyl)-5-amino-4-imidazolecarboxamide <=> 1-(5'-Phosphoribosyl)-5-formamido-4-imidazolecarboxamide. 10-Formyltetrahydrofolate + 1-(5'-Phosphoribosyl)-5-amino-4-imidazolecarboxamide <=> Tetrahydrofolate + 1-(5'-Phosphoribosyl)-5-formamido-4-imidazolecarboxamide (R04560, EC 2.1.2.3). Catalysed by phosphoribosylaminoimidazolecarboxamide formyltransferase / IMP cyclohydrolase: purH.
* N6-Acetyl-LL-2,6-diaminoheptanedioate <=> N-Acetyl-L-2-amino-6-oxopimelate. N6-Acetyl-LL-2,6-diaminoheptanedioate + 2-Oxoglutarate <=> N-Acetyl-L-2-amino-6-oxopimelate + L-Glutamate (R04467, EC 2.6.1.-). Catalysed by aminotransferase: AUC31_16020.
* 2-Octaprenyl-6-methoxy-1,4-benzoquinone <=> 2-Octaprenyl-3-methyl-6-methoxy-1,4-benzoquinone. 2-Octaprenyl-6-methoxy-1,4-benzoquinone + S-Adenosyl-L-methionine <=> 2-Octaprenyl-3-methyl-6-methoxy-1,4-benzoquinone + S-Adenosyl-L-homocysteine (R04990). Catalysed by demethylmenaquinone methyltransferase / 2-methoxy-6-polyprenyl-1,4-benzoquinol methylase: AUC31_00670.
* Links Sinigrin and Sinigrin-6-phosphate. Sinigrin + Protein N(pi)-phospho-L-histidine <=> Sinigrin-6-phosphate + Protein histidine (R13791, EC 2.7.1.-). Catalysed by beta-glucoside PTS system EIICBA component: AUC31_06655.
* UDP-glucose <=> D-Glucose 1-phosphate. UTP + D-Glucose 1-phosphate <=> Diphosphate + UDP-glucose (R00289, EC 2.7.7.9). Catalysed by UTP--glucose-1-phosphate uridylyltransferase: AUC31_15630.
* D-Fructose <=> D-Fructose 6-phosphate. ATP + D-Fructose <=> ADP + D-Fructose 6-phosphate (R00760, EC 2.7.1.4). Catalysed by fructokinase: AUC31_12880, AUC31_14605.
* Sucrose 6'-phosphate <=> Sucrose. Sucrose 6'-phosphate + H2O <=> Sucrose + Orthophosphate (R00805, EC 3.1.3.24). Catalysed by sucrose-6-phosphatase: AUC31_07610.
* Sucrose <=> D-Fructose. Sucrose + H2O <=> D-Fructose + D-Glucose (R00801, EC 3.2.1.20, 3.2.1.26). Catalysed by alpha-glucosidase: AUC31_05585, AUC31_05600; beta-fructofuranosidase: AUC31_14600.
* (S)-3-Methyl-2-oxopentanoic acid + Enzyme N6-(lipoyl)lysine <=> [Dihydrolipoyllysine-residue (2-methylpropanoyl)transferase] S-(2-methylbutanoyl)dihydrolipoyllysine + CO2 (R04225, EC 1.2.4.4). Catalysed by 2-oxoisovalerate dehydrogenase E1 component subunit alpha: AUC31_02270; 2-oxoisovalerate dehydrogenase E1 component subunit beta: AUC31_02265.
* Enzyme N6-(dihydrolipoyl)lysine + NAD+ <=> Enzyme N6-(lipoyl)lysine + NADH + H+ (R07618, EC 1.8.1.4). Catalysed by dihydrolipoyl dehydrogenase: AUC31_02110, AUC31_02275, AUC31_16745.
* Sinigrin-6-phosphate + H2O <=> Allyl isothiocyanate + Sulfate + D-Glucose 6-phosphate (R13792, EC 3.2.1.86). Catalysed by 6-phospho-beta-glucosidase: AUC31_06650, AUC31_06660.

Other genes on the map
* AUC31_13130: nitric oxide synthase [K00491; EC 1.14.14.47]
* AUC31_17240: phosphate acyltransferase [K03621; EC 2.3.1.274]

This pathway is Biosynthesis of secondary metabolites - Planococcus rifietoensis.
KEGG pathway prt01110

Modules complete in this genome
* Valine/isoleucine biosynthesis, pyruvate => valine / 2-oxobutanoate => isoleucine (M00019)
* Cysteine biosynthesis, serine => cysteine (M00021)
* Shikimate pathway, phosphoenolpyruvate + erythrose-4P => chorismate (M00022)
* Riboflavin biosynthesis, plants and bacteria, GTP => riboflavin/FMN/FAD (M00125)
* C10-C20 isoprenoid biosynthesis, bacteria (M00364)
* Histidine biosynthesis, PRPP => histidine (M00026)
* Glyoxylate cycle (M00012)
* Menaquinone biosynthesis, chorismate (+ polyprenyl-PP) => menaquinol (M00116)
* Pantothenate biosynthesis, valine/L-aspartate => pantothenate (M00119)
* Threonine biosynthesis, aspartate => homoserine => threonine (M00018)
* C5 isoprenoid biosynthesis, non-mevalonate pathway (M00096)
* Leucine biosynthesis, 2-oxoisovalerate => 2-oxoisocaproate (M00432)
